One subsystem of Path2Models BMID000000142815, a genome-scale metabolic model of Helicobacter pylori Rif1: 19 reactions and 13 genes.
The model assigns no subsystems; reactions are grouped by the KEGG pathway of their KEGG reaction, so a group may be only a fragment of its pathway. Arrows are two-way because the pipeline did not curate directions.

1. chorismate:L-glutamine aminotransferase, EC 2.6.1.85
   chorismate(2-) + L-glutamine zwitterion <-> 4-amino-4-deoxychorismate(1-) + L-glutamate  (intracellular)
   Genes: C695_01475

2. 4-amino-4-deoxychorismate pyruvate-lyase, EC 4.1.3.38
   H(+) + pyruvate + 4-aminobenzoate <-> 4-amino-4-deoxychorismate(1-)  (intracellular)
   Genes: C695_01475

3. Tetrahydrofolyl-[Glu](n):L-glutamate gamma-ligase (ADP-forming), EC 6.3.2.17
   Tetrahydrofolyl-[Glu](n) + ATP + L-glutamate <-> Tetrahydrofolyl-[Glu](n) + ADP + phosphate  (intracellular)
   Genes: C695_08025

4. Tetrahydrofolate:L-glutamate gamma-ligase (ADP-forming), EC 6.3.2.17
   ATP + (6S)-5,6,7,8-tetrahydrofolate + L-glutamate <-> a tetrahydrofolate-glutamate + ADP + phosphate  (intracellular)
   Genes: C695_08025

5. 7,8-dihydropteroate:L-glutamate ligase (ADP-forming), EC 6.3.2.12, 6.3.2.17
   H(+) + dihydrofolate(2-) + ADP + phosphate <-> ATP + L-glutamate + 7,8-dihydropteroate  (intracellular)
   Genes: C695_08025

6. 2-amino-4-hydroxy-6-hydroxymethyl-7,8-dihydropteridine-diphosphate:4-aminobenzoate 2-amino-4-hydroxydihydropteridine-6-methenyltransferase, EC 2.5.1.15
   2-Amino-4-hydroxy-6-hydroxymethyl-7,8-dihydropteridine diphosphate + 4-aminobenzoate <-> diphosphate(3-) + 7,8-dihydropteroate  (intracellular)
   Genes: C695_06370

7. 2-amino-4-hydroxy-6-hydroxymethyl-7,8-dihydropteridine:4-aminobenzoate 2-amino-4-hydroxydihydropteridine-6-methenyltransferase, EC 2.5.1.15
   H2O + 7,8-dihydropteroate <-> 4-aminobenzoate + 2-amino-6-(hydroxymethyl)-7,8-dihydropteridin-4-ol  (intracellular)
   Genes: C695_06370

8. ATP:2-amino-4-hydroxy-6-hydroxymethyl-7,8-dihydropteridine 6'-pyrophosphotransferase, EC 2.7.6.3
   H(+) + 2-Amino-4-hydroxy-6-hydroxymethyl-7,8-dihydropteridine diphosphate + AMP <-> ATP + 2-amino-6-(hydroxymethyl)-7,8-dihydropteridin-4-ol  (intracellular)
   Genes: C695_05365

9. 2-amino-4-hydroxy-6-(D-erythro-1,2,3-trihydroxypropyl)-7,8-dihydropteridine glycolaldehyde-lyase, EC 4.1.2.25
   7,8-dihydroneopterin <-> glycolaldehyde + 2-amino-6-(hydroxymethyl)-7,8-dihydropteridin-4-ol  (intracellular)
   Genes: C695_07840

10. GTP 8,9-lyase (cyclic pyranopterin monophosphate-forming), EC 4.1.99.18
   H2O + GTP <-> diphosphate(3-) + cyclic pyranopterin monophosphate hydrate  (intracellular)
   Genes: C695_03950 or C695_04095

11. R09395
   cyclic pyranopterin monophosphate hydrate + 2 a sulfur acceptor <-> Molybdopterin  (intracellular)
   Genes: C695_04105 or C695_04110

12. GTP 8,9-hydrolase, EC 3.5.4.16
   H(+) + H2O + GTP <-> Formamidopyrimidine nucleoside triphosphate  (intracellular)
   Genes: C695_04780

13. formamidopyrimidine nucleoside triphosphate amidohydrolase, EC 3.5.4.16
   H2O + Formamidopyrimidine nucleoside triphosphate <-> 2 H(+) + formate + triaminopyrimidine triphosphate  (intracellular)
   Genes: C695_04780

14. 2,5-Diaminopyrimidine nucleoside triphosphate mutase, EC 3.5.4.16
   H(+) + triaminopyrimidine triphosphate <-> 2,5-Diamino-6-(5'-triphosphoryl-3',4'-trihydroxy-2'-oxopentyl)- amino-4-oxopyrimidine  (intracellular)
   Genes: C695_04780

15. 2-Amino-4-hydroxy-6-(erythro-1,2,3-trihydroxypropyl) dihydropteridine triphosphate hydrolase, EC 3.5.4.16
   H(+) + H2O + 7,8-dihydroneopterin 3'-triphosphate(4-) <-> 2,5-Diamino-6-(5'-triphosphoryl-3',4'-trihydroxy-2'-oxopentyl)- amino-4-oxopyrimidine  (intracellular)
   Genes: C695_04780

16. 7-carboxy-7-carbaguanine:ammonia ligase (ADP-forming), EC 6.3.4.20
   H(+) + H2O + 7-cyano-7-deazaguanine + ADP + phosphate <-> NH4(+) + ATP + 7-carboxy-7-deazaguanine  (intracellular)
   Genes: C695_03310

17. 7-aminomethyl-7-carbaguanine:NADP+ oxidoreductase, EC 1.7.1.13
   3 H(+) + 7-cyano-7-deazaguanine + 2 NADPH <-> 7-ammoniomethyl-7-deazaguanine + 2 NADP(+)  (intracellular)
   Genes: C695_07315

18. 2-amino-4-hydroxy-6-(erythro-1,2,3-trihydroxypropyl) dihydropteridine triphosphate lyase, EC 4.2.3.12
   H(+) + triphosphate(4-) + 6-pyruvoyl-5,6,7,8-tetrahydropterin <-> H(+) + 7,8-dihydroneopterin 3'-triphosphate(4-)  (intracellular)
   Genes: C695_04800

19. 7,8-dihydroneopterin 3'-triphosphate acetaldehyde-lyase (6-carboxy-5,6,7,8-tetrahydropterin and triphosphate-forming), EC 4.1.2.50
   H(+) + H2O + 7,8-dihydroneopterin 3'-triphosphate(4-) <-> 2 H(+) + 6-carboxy-5,6,7,8-tetrahydropterin + triphosphate(4-) + acetaldehyde  (intracellular)
   Genes: C695_04800

Genes: C695_01475, C695_08025, C695_06370, C695_05365, C695_07840, C695_04780, C695_04800, C695_03950, C695_04095, C695_04105, C695_04110, C695_03310, C695_07315

Subsystem: Folate biosynthesis